Bifidobacterium shunt in an organism or community that the file does not name
Subsystem of GCA_000026225.1 (dienerlab/2026_strain_course), a genome-scale metabolic model of an organism or community that the file does not name. It holds 72 reactions and 25 genes.

- D-Glucose + ATP => H+ + ADP + D-glucose-6-phosphate in the cytosol. ATP:D-glucose 6-phosphotransferase (EC 2.7.1.1, 2.7.1.2), encoded by CU928158_2_718.
- D-glucose-6-phosphate <=> D-fructose-6-phosphate in the cytosol. D-glucose-6-phosphate aldose-ketose-isomerase (EC 5.3.1.9), encoded by CU928158_2_3888.
- D-fructose-6-phosphate + Glyceraldehyde3-phosphate <=> D-Xylulose5-phosphate + D-Erythrose4-phosphate in the cytosol. D-Fructose 6-phosphate:D-glyceraldehyde-3-phosphate glycolaldehyde transferase (EC 2.2.1.1), encoded by CU928158_2_2724 or CU928158_2_655.
- D-Ribulose5-phosphate <=> D-Xylulose5-phosphate in the cytosol. D-Ribulose-5-phosphate 3-epimerase (EC 5.1.3.1), encoded by CU928158_2_3182.
- Phosphate + D-Xylulose5-phosphate => H2O + Acetylphosphate + Glyceraldehyde3-phosphate in the cytosol. D-Xylulose 5-phosphate D-glyceraldehyde-3-phosphate-lyase (adding phosphate; acetyl-phosphate-forming) (EC 4.1.2.9), no gene assigned.
- Phosphate + NAD + Glyceraldehyde3-phosphate <=> H+ + NADH + 1,3-Bisphospho-D-glycerate in the cytosol. D-Glyceraldehyde-3-phosphate:NAD+ oxidoreductase(phosphorylating) (EC 1.2.1.12), encoded by CU928158_2_1208 or CU928158_2_1491 or CU928158_2_2716.
- ATP + 3-Phosphoglycerate <=> ADP + 1,3-Bisphospho-D-glycerate in the cytosol. ATP:3-phospho-D-glycerate 1-phosphotransferase (EC 2.7.2.3), encoded by CU928158_2_2715.
- Glyceraldehyde3-phosphate + Sedoheptulose7-phosphate <=> ribose-5-phosphate + D-Xylulose5-phosphate in the cytosol. Sedoheptulose-7-phosphate:D-glyceraldehyde-3-phosphate glycolaldehyde transferase (EC 2.2.1.1), encoded by CU928158_2_2724 or CU928158_2_655.
- ribose-5-phosphate <=> D-Ribulose5-phosphate in the cytosol. D-ribose-5-phosphate aldose-ketose-isomerase (EC 5.3.1.6), encoded by CU928158_2_2709 or CU928158_2_4049.
- alpha-D-Ribose 5-phosphate <=> D-Ribulose5-phosphate in the cytosol. D-ribose-5-phosphate aldose-ketose-isomerase (EC 5.3.1.6), encoded by CU928158_2_2709 or CU928158_2_4049.
- ribose-5-phosphate + Aminofructose 6-phosphate <=> Sedoheptulose7-phosphate + Iminoerythrose 4-phosphate in the cytosol. sedoheptulose-7-phosphate:D-glyceraldehyde-3-phosphate glycolaldehydetransferase (EC 2.2.1.1), encoded by CU928158_2_2724 or CU928158_2_655.
- Glyceraldehyde3-phosphate + Sedoheptulose7-phosphate <=> D-fructose-6-phosphate + D-Erythrose4-phosphate in the cytosol. sedoheptulose-7-phosphate:D-glyceraldehyde-3-phosphate glyceronetransferase (EC 2.2.1.2), encoded by CU928158_2_397 or CU928158_2_656 or CU928158_2_7.
- beta-D-Glucose 6-phosphate <=> D-fructose-6-phosphate in the cytosol. beta-D-Glucose 6-phosphate ketol-isomerase (EC 5.3.1.9), encoded by CU928158_2_3888.
- Glyceraldehyde3-phosphate + 6-O-phosphonato-beta-D-fructofuranose <=> D-Xylulose5-phosphate + D-Erythrose4-phosphate in the cytosol. beta-D-Fructose 6-phosphate:D-glyceraldehyde-3-phosphate glycolaldehyde transferase (EC 2.2.1.1), encoded by CU928158_2_2724 or CU928158_2_655.
- TPP + D-Xylulose5-phosphate <=> Glyceraldehyde3-phosphate + 2-(1,2-Dihydroxyethyl)-TPP in the cytosol. D-xylulose-5-phosphate:thiamin diphosphate glycolaldehydetransferase (EC 2.2.1.1), encoded by CU928158_2_2724 or CU928158_2_655.
- Glyceraldehyde3-phosphate + Sedoheptulose7-phosphate <=> D-Xylulose5-phosphate + alpha-D-Ribose 5-phosphate in the cytosol. Sedoheptulose-7-phosphate:D-glyceraldehyde-3-phosphate glycolaldehyde transferase (EC 2.2.1.1), encoded by CU928158_2_2724 or CU928158_2_655.
- Aminofructose 6-phosphate + alpha-D-Ribose 5-phosphate <=> Sedoheptulose7-phosphate + Iminoerythrose 4-phosphate in the cytosol. sedoheptulose-7-phosphate:D-glyceraldehyde-3-phosphate glycolaldehydetransferase (EC 2.2.1.1), encoded by CU928158_2_2724 or CU928158_2_655.
- TPP + Sedoheptulose7-phosphate <=> ribose-5-phosphate + 2-(1,2-Dihydroxyethyl)-TPP in the cytosol. D-Sedoheptulose-7-phosphate:thiamin diphosphate glycolaldehydetransferase (EC 2.2.1.1), encoded by CU928158_2_2724 or CU928158_2_655.
- TPP + Sedoheptulose7-phosphate <=> 2-(1,2-Dihydroxyethyl)-TPP + alpha-D-Ribose 5-phosphate in the cytosol. D-Sedoheptulose-7-phosphate:thiamin diphosphate glycolaldehydetransferase (EC 2.2.1.1), encoded by CU928158_2_2724 or CU928158_2_655.
- ATP + Acetate <=> ADP + Acetylphosphate in the cytosol. ATP:acetate phosphotransferase (EC 2.7.2.15, 2.7.2.1), encoded by CU928158_2_1142 or CU928158_2_1918 or CU928158_2_659 or CU928158_2_660 or CU928158_2_809.
- D-glucose-6-phosphate <=> beta-D-Glucose 6-phosphate in the cytosol. alpha-D-Glucose 6-phosphate ketol-isomerase (EC 5.3.1.9), encoded by CU928158_2_3888.
- 2-Phospho-D-glycerate <=> H2O + Phosphoenolpyruvate in the cytosol. 2-phospho-D-glycerate hydro-lyase (phosphoenolpyruvate-forming) (EC 4.2.1.11), encoded by CU928158_2_267.
- H+ + ADP + Phosphoenolpyruvate => Pyruvate + ATP in the cytosol. ATP:pyruvate 2-O-phosphotransferase (EC 2.7.1.40), encoded by CU928158_2_1137 or CU928158_2_1286.
- NAD + L-Lactate <=> H+ + Pyruvate + NADH in the cytosol. (S)-Lactate:NAD+ oxidoreductase (EC 1.1.1.27), encoded by CU928158_2_3927.
- H+ + Phosphoenolpyruvate + GDP => Pyruvate + GTP in the cytosol. GTP:pyruvate 2-O-phosphotransferase (EC 2.7.1.40), encoded by CU928158_2_1137 or CU928158_2_1286.
- H+ + Phosphoenolpyruvate + CDP => Pyruvate + CTP in the cytosol. CTP:pyruvate 2-O-phosphotransferase (EC 2.7.1.40), encoded by CU928158_2_1137 or CU928158_2_1286.
- H+ + UDP + Phosphoenolpyruvate => Pyruvate + UTP in the cytosol. UTP:pyruvate 2-O-phosphotransferase (EC 2.7.1.40), encoded by CU928158_2_1137 or CU928158_2_1286.
- H+ + Phosphoenolpyruvate + IDP => Pyruvate + ITP in the cytosol. ITP:pyruvate 2-O-phosphotransferase (EC 2.7.1.40), encoded by CU928158_2_1137 or CU928158_2_1286.
- D-Glucose + ITP => H+ + D-glucose-6-phosphate + IDP in the cytosol. ITP:D-glucose 6-phosphotransferase (EC 2.7.1.1, 2.7.1.2), encoded by CU928158_2_718.
- D-Fructose + ITP => H+ + IDP + D-fructose-6-phosphate in the cytosol. ITP:D-fructose 6-phosphotransferase (EC 2.7.1.1, 2.7.1.2), encoded by CU928158_2_718.
- ITP + D-Mannose => H+ + IDP + D-mannose-6-phosphate in the cytosol. ITP:D-mannose 6-phosphotransferase (EC 2.7.1.1, 2.7.1.2), encoded by CU928158_2_718.
- ITP + GLUM => H+ + IDP + D-Glucosamine phosphate in the cytosol. ITP:D-glucosamine 6-phosphotransferase (EC 2.7.1.1, 2.7.1.2), encoded by CU928158_2_718.
- ITP + D-Hexose => IDP + D-Hexose 6-phosphate in the cytosol. ITP:D-hexose 6-phosphotransferase (EC 2.7.1.1, 2.7.1.2), encoded by CU928158_2_718.
- ITP + Sorbitol => H+ + IDP + Sorbitol 6-phosphate in the cytosol. ITP:D-hexose 6-phosphotransferase (EC 2.7.1.1, 2.7.1.2), encoded by CU928158_2_718.
- ITP + ALPHA-D-GLUCOSE => H+ + IDP + 6-O-phosphonato-alpha-D-glucopyranose in the cytosol. ITP:D-glucose 6-phosphotransferase (EC 2.7.1.1, 2.7.1.2), encoded by CU928158_2_718.
- 6-O-phosphonato-alpha-D-glucopyranose <=> 6-O-phosphonato-beta-D-fructofuranose in the cytosol. alpha-D-Glucose 6-phosphate ketol-isomerase (EC 5.3.1.9), encoded by CU928158_2_3888.
- beta-D-Glucose + ITP => H+ + IDP + beta-D-Glucose 6-phosphate in the cytosol. ITP:D-glucose 6-phosphotransferase (EC 2.7.1.1, 2.7.1.2), encoded by CU928158_2_718.
- D-Fructose + ITP => H+ + IDP + 6-O-phosphonato-beta-D-fructofuranose in the cytosol. ITP:D-fructose 6-phosphotransferase (EC 2.7.1.1, 2.7.1.2), encoded by CU928158_2_718.
- ITP + ALPHA-D-MANNOSE => H+ + IDP + D-mannose-6-phosphate in the cytosol. ITP:D-mannose 6-phosphotransferase (EC 2.7.1.1, 2.7.1.2), encoded by CU928158_2_718.
- ITP + beta-D-Mannose => H+ + IDP + D-mannose-6-phosphate in the cytosol. ITP:D-mannose 6-phosphotransferase (EC 2.7.1.1, 2.7.1.2), encoded by CU928158_2_718.
- ITP + beta-D-Glucosamine => H+ + IDP + D-Glucosamine phosphate in the cytosol. ITP:D-glucosamine 6-phosphotransferase (EC 2.7.1.1, 2.7.1.2), encoded by CU928158_2_718.
- H+ + Phosphoenolpyruvate + dADP => Pyruvate + dATP in the cytosol. dATP:pyruvate 2-O-phosphotransferase (EC 2.7.1.40), encoded by CU928158_2_1137 or CU928158_2_1286.
- D-Glucose + dATP => H+ + D-glucose-6-phosphate + dADP in the cytosol. dATP:D-glucose 6-phosphotransferase (EC 2.7.1.1, 2.7.1.2), encoded by CU928158_2_718.
- D-Fructose + dATP => H+ + D-fructose-6-phosphate + dADP in the cytosol. dATP:D-fructose 6-phosphotransferase (EC 2.7.1.1, 2.7.1.2), encoded by CU928158_2_718.
- dATP + D-Mannose => H+ + D-mannose-6-phosphate + dADP in the cytosol. dATP:D-mannose 6-phosphotransferase (EC 2.7.1.1, 2.7.1.2), encoded by CU928158_2_718.
- dATP + GLUM => H+ + D-Glucosamine phosphate + dADP in the cytosol. dATP:D-glucosamine 6-phosphotransferase (EC 2.7.1.1, 2.7.1.2), encoded by CU928158_2_718.
- dATP + D-Hexose => dADP + D-Hexose 6-phosphate in the cytosol. dATP:D-hexose 6-phosphotransferase (EC 2.7.1.1, 2.7.1.2), encoded by CU928158_2_718.
- dATP + Sorbitol => H+ + dADP + Sorbitol 6-phosphate in the cytosol. dATP:D-hexose 6-phosphotransferase (EC 2.7.1.1, 2.7.1.2), encoded by CU928158_2_718.
- dATP + ALPHA-D-GLUCOSE => H+ + dADP + 6-O-phosphonato-alpha-D-glucopyranose in the cytosol. dATP:D-glucose 6-phosphotransferase (EC 2.7.1.1, 2.7.1.2), encoded by CU928158_2_718.
- beta-D-Glucose + dATP => H+ + dADP + beta-D-Glucose 6-phosphate in the cytosol. dATP:D-glucose 6-phosphotransferase (EC 2.7.1.1, 2.7.1.2), encoded by CU928158_2_718.
- D-Fructose + dATP => H+ + dADP + 6-O-phosphonato-beta-D-fructofuranose in the cytosol. dATP:D-fructose 6-phosphotransferase (EC 2.7.1.1, 2.7.1.2), encoded by CU928158_2_718.
- dATP + ALPHA-D-MANNOSE => H+ + D-mannose-6-phosphate + dADP in the cytosol. dATP:D-mannose 6-phosphotransferase (EC 2.7.1.1, 2.7.1.2), encoded by CU928158_2_718.
- dATP + beta-D-Mannose => H+ + D-mannose-6-phosphate + dADP in the cytosol. dATP:D-mannose 6-phosphotransferase (EC 2.7.1.1, 2.7.1.2), encoded by CU928158_2_718.
- dATP + beta-D-Glucosamine => H+ + D-Glucosamine phosphate + dADP in the cytosol. dATP:D-glucosamine 6-phosphotransferase (EC 2.7.1.1, 2.7.1.2), encoded by CU928158_2_718.
- H+ + Phosphoenolpyruvate + dGDP => Pyruvate + dGTP in the cytosol. dGTP:pyruvate 2-O-phosphotransferase (EC 2.7.1.40), encoded by CU928158_2_1137 or CU928158_2_1286.
- H+ + Phosphoenolpyruvate + NDP => Pyruvate + NTP in the cytosol. NTP:pyruvate O2-phosphotransferase (EC 2.7.1.40), encoded by CU928158_2_1137 or CU928158_2_1286.
- ATP + D-Fructose => H+ + ADP + D-fructose-6-phosphate in the cytosol. ATP:D-fructose 6-phosphotransferase (EC 2.7.1.1, 2.7.1.2), encoded by CU928158_2_718.
- ATP + D-Mannose => H+ + ADP + D-mannose-6-phosphate in the cytosol. ATP:D-mannose 6-phosphotransferase (EC 2.7.1.1, 2.7.1.2), encoded by CU928158_2_718.
- ATP + Propionate <=> ADP + Propionyl phosphate in the cytosol. ATP:propanoate phosphotransferase (EC 2.7.2.15, 2.7.2.1), encoded by CU928158_2_1142 or CU928158_2_1918 or CU928158_2_659 or CU928158_2_660 or CU928158_2_809.
- 2-Phospho-D-glycerate <=> 3-Phosphoglycerate in the cytosol. 2-Phospho-D-glycerate 2,3-phosphomutase (EC 5.4.2.12), encoded by CU928158_2_2237 or CU928158_2_3427.
- beta-D-Glucose + ATP => H+ + ADP + beta-D-Glucose 6-phosphate in the cytosol. ATP:beta-D-glucose 6-phosphotransferase (EC 2.7.1.1, 2.7.1.2), encoded by CU928158_2_718.
- ATP + GLUM => H+ + ADP + D-Glucosamine phosphate in the cytosol. ATP:D-glucosamine 6-phosphotransferase (EC 2.7.1.1, 2.7.1.2), encoded by CU928158_2_718.
- ATP + D-Hexose => ADP + D-Hexose 6-phosphate in the cytosol. ATP:D-hexose 6-phosphotransferase (EC 2.7.1.1, 2.7.1.2), encoded by CU928158_2_718.
- ATP + Sorbitol => H+ + ADP + Sorbitol 6-phosphate in the cytosol. ATP:D-hexose 6-phosphotransferase (EC 2.7.1.1, 2.7.1.2), encoded by CU928158_2_718.
- NAD + 3-Mercaptolactate <=> H+ + NADH + Mercaptopyruvate in the cytosol. 3-Mercaptolactate:NAD+ oxidoreductase (EC 1.1.1.27), encoded by CU928158_2_3927.
- 3-Phospho-D-erythronate <=> H2O + Phosphoenol-4-deoxy-3-tetrulosonate in the cytosol. 3-Phospho-D-erythronate hydro-lyase (EC 4.2.1.11), encoded by CU928158_2_267.
- ATP + D-Fructose => H+ + ADP + 6-O-phosphonato-beta-D-fructofuranose in the cytosol. ATP:D-fructose 6-phosphotransferase (EC 2.7.1.1, 2.7.1.2), encoded by CU928158_2_718.
- ATP + ALPHA-D-MANNOSE => H+ + ADP + D-mannose-6-phosphate in the cytosol. ATP:D-mannose 6-phosphotransferase (EC 2.7.1.1, 2.7.1.2), encoded by CU928158_2_718.
- ATP + beta-D-Mannose => H+ + ADP + D-mannose-6-phosphate in the cytosol. ATP:D-mannose 6-phosphotransferase (EC 2.7.1.1, 2.7.1.2), encoded by CU928158_2_718.
- ATP + ALPHA-D-GLUCOSE => H+ + ADP + 6-O-phosphonato-alpha-D-glucopyranose in the cytosol. ATP:alpha-D-glucose 6-phosphotransferase (EC 2.7.1.1, 2.7.1.2), encoded by CU928158_2_718.
- ATP + beta-D-Glucosamine => H+ + ADP + D-Glucosamine phosphate in the cytosol. ATP:D-glucosamine 6-phosphotransferase (EC 2.7.1.1, 2.7.1.2), encoded by CU928158_2_718.
- ATP + FRUCTOSE => H+ + ADP + 6-O-phosphonato-beta-D-fructofuranose in the cytosol. ATP:D-fructose 6-phosphotransferase (EC 2.7.1.1, 2.7.1.2), encoded by CU928158_2_718.